Cardiolipin Biosynthesis CL(14:1(11Z)/15:1(11Z)/16:0/25:1(11Z)) (SMP0008980, PW009838)

Organism: Saccharomyces cerevisiae
Category: Metabolic

Summary
The biosynthesis of cardiolipin (CL) begins in the endoplasmic reticulum. Glycerone phosphate interacts with an NADPH resulting in the release of NADP and glycerol 3-phosphate. Glycerol 3-phosphate reacts with glycerol-3-phosphate O-acyltransferase resulting in the release of 1-acyl-sn-glycerol 3-phosphate (lysophosphatidic acid or LysoPA). The resulting compound reacts with an acyl-CoA via lysophosphatidate acyltransferase, resulting in the release of a phosphatidic acid (PA or 1,2-diacyl-sn-glycerol 3-phosphate). Phosphatidic acid is transported to the mitochondrial outer membrane. Once in, it gets transported into the mitochondrial inner membrane. The phosphatidic acid reacts with cytidine triphosphate through a phosphatidate cytidyltransferase resulting in the release of a CDP-diacylglycerol (CDP-DG). The resulting compound reacts with a glycerol 3-phosphate through a CDP-diacylglycerol-glycerol-3-phosphate 3-phosphatidyltransferase resulting in the release of cytidine monophosphate and phosphatidylglycerophosphate (PGP). PGP reacts with phosphatidylglycerophosphatase GEP4 resulting in the release of phosphatidylglycerol (PG). PG reacts with a CDP-DG through a cardiolipin synthase resulting in the release of CL and cytidine monophosphate. Cardiolipin remodelling begins with the removal of an acyl chain to form 1-monolysocardiolipin (1-MLCL) via the lipase Cld1p. This is followed by the enzyme Taz1p transferring an acyl chain from a phospholipid (e.g. phosphatidylcholine) to reform cardiolipin.

Steps
1. Hydrogen Ion + Glycerone phosphate + NADPH => NADP + Glycerol 3-phosphate
2. (2E)-Hexadecenoyl-CoA + Glycerol 3-phosphate => Coenzyme A + 1-palmitoylglycerol 3-phosphate; catalyst: Glycerol-3-phosphate O-acyltransferase (GPT2, SCT1)
3. Palmityl-CoA + 1-palmitoylglycerol 3-phosphate => Coenzyme A + PA(14:1(11Z)/15:1(11Z)); catalyst: oleoyl-CoA: lysophosphatidate acyltransferase (LOA1, ALE1, TGL4, SLC1, TGL5)
4. Transport: PA(14:1(11Z)/15:1(11Z)) [Mitochondrial Outer Membrane] => PA(14:1(11Z)/15:1(11Z)) [Inner Membrane]; transporter: Ups1/Mdm35p heterodimer (UPS1, MDM35)
5. Transport: PA(14:1(11Z)/15:1(11Z)) [Endoplasmic Reticulum] => PA(14:1(11Z)/15:1(11Z)) [Mitochondrial Outer Membrane]; transporter: ERMES COMPLEX (MMM1, MDM12, MDM10, MDM34)
6. PA(14:1(11Z)/15:1(11Z)) + Cytidine triphosphate + Hydrogen Ion => CDP-DG(14:1(11Z)/15:1(11Z)) + Pyrophosphate; catalyst: Phosphatidate cytidylyltransferase (CDS1, TAM41); EC 2.7.7.41
7. CDP-DG(14:1(11Z)/15:1(11Z)) + Glycerol 3-phosphate => Cytidine monophosphate + PGP(16:0/16:0) + Hydrogen Ion; catalyst: CDP-diacylglycerol--glycerol-3-phosphate 3-phosphatidyltransferase (PGS1); EC 2.7.8.5
8. Water + PGP(16:0/16:0) => PG(16:0/16:0) + Phosphate; catalyst: Phosphatidylglycerophosphatase GEP4, mitochondrial (GEP4); EC 3.1.3.27
9. PG(16:0/16:0) + CDP-DG(16:0/25:1(11Z)) => Cytidine monophosphate + Hydrogen Ion + CL(14:1(11Z)/15:1(11Z)/16:0/25:1(11Z)); catalyst: Cardiolipin synthase (CMP-forming) (CRD1); EC 2.7.8.41
10. CL(14:1(11Z)/15:1(11Z)/16:0/25:1(11Z)) => CL(14:1(11Z)/15:1(11Z)/16:0/25:1(11Z)) (the change is not specified)
11. CL(14:1(11Z)/15:1(11Z)/16:0/25:1(11Z)) => 1-MLCL(0:0/16:0/16:0/16:0); catalyst: lipase Cldp1 (CENPK1137D_3078)
12. 1-MLCL(0:0/16:0/16:0/16:0) => 2-MLCL(16:0/16:0/16:0/0:0)
13. 2-MLCL(16:0/16:0/16:0/0:0) => 2-MLCL(16:0/16:0/16:0/0:0) (the change is not specified)
14. 2-MLCL(16:0/16:0/16:0/0:0) => CL(14:1(11Z)/15:1(11Z)/16:0/25:1(11Z)); catalyst: transacylase Taz1p (CENPK1137D_1833)

Proteins
Glycerol-3-phosphate O-acyltransferase 2 (GPT2, P36148); Glycerol-3-phosphate O-acyltransferase 1 (SCT1, P32784); acyl-CoA:lyso-phospholipid acyltransferase (ALE1, Q08548); Probable 1-acyl-sn-glycerol-3-phosphate acyltransferase (SLC1, P33333); Lipase 4 (TGL4, P36165); Lysophosphatidic acid:oleoyl-CoA acyltransferase 1 (LOA1, Q06508); Lipase 5 (TGL5, Q12043); CDP-diacylglycerol--glycerol-3-phosphate 3-phosphatidyltransferase (PGS1, P25578); Phosphatidate cytidylyltransferase, mitochondrial (TAM41, P53230); Phosphatidylglycerophosphatase GEP4, mitochondrial (GEP4, P38812); Protein UPS1, mitochondrial (UPS1, Q05776); Mitochondrial distribution and morphology protein 34 (MDM34, P53083); Phosphatidate cytidylyltransferase (CDS1, P38221); Mitochondrial distribution and morphology protein 35 (MDM35, O60200); Maintenance of mitochondrial morphology protein 1 (MMM1, P41800); Mitochondrial distribution and morphology protein 10 (MDM10, P18409); Mitochondrial distribution and morphology protein 12 (MDM12, Q92328); Cardiolipin synthase (CMP-forming) (CRD1, Q07560); lipase Cldp1 (CENPK1137D_3078, N1P9W4); transacylase Taz1p (CENPK1137D_1833, N1NWI7)

Metabolites
(2E)-Hexadecenoyl-CoA; 1-MLCL(0:0/16:0/16:0/16:0); 1-palmitoylglycerol 3-phosphate; 2-MLCL(16:0/16:0/16:0/0:0); CDP-DG(14:1(11Z)/15:1(11Z)); CDP-DG(16:0/25:1(11Z)); CL(14:1(11Z)/15:1(11Z)/16:0/25:1(11Z)); Coenzyme A; Cytidine monophosphate; Cytidine triphosphate; Glycerol 3-phosphate; Glycerone phosphate; Hydrogen Ion; NADP; NADPH; PA(14:1(11Z)/15:1(11Z)); PG(16:0/16:0); PGP(16:0/16:0); Palmityl-CoA; Phosphate; Pyrophosphate; Water